A KEGG organism pathway
Organism: Magnetospira sp. QH-2 (Prokaryotes > Bacteria > Alphaproteobacteria > Magnetospira) (part 2 of 2)
Projected from a reference pathway through KEGG orthologs, so not all of it need apply to this organism.

## Reaction sequence 13 (genes listed for only part of it)
(8) 3-Hydroxypimeloyl-[acp] methyl ester => Enoylpimeloyl-[acp] methyl ester. 3-Hydroxypimeloyl-[acp] methyl ester <=> Enoylpimeloyl-[acp] methyl ester + H2O (R10121, EC 4.2.1.59). Catalysed by 3-hydroxyacyl-[acyl-carrier-protein] dehydratase: fabZ.
(9) Enoylpimeloyl-[acp] methyl ester => Pimeloyl-[acyl-carrier protein] methyl ester. Enoylpimeloyl-[acp] methyl ester + NADPH + H+ <=> Pimeloyl-[acyl-carrier protein] methyl ester + NADP+ (R10122, EC 1.3.1.10). Catalysed by enoyl-[acyl-carrier protein] reductase I: fabI.
(10) Pimeloyl-[acyl-carrier protein] methyl ester => Pimeloyl-[acyl-carrier protein]. Reaction R09725. No gene is listed for this step.

## Reaction sequence 14 (genes listed for only part of it)
(1) Chorismate <=> 4-Hydroxybenzoate. Reaction R01302. No gene is listed for this step.
(2) 4-Hydroxybenzoate + all-trans-Polyprenyl diphosphate => 4-Hydroxy-3-polyprenylbenzoate. all-trans-Polyprenyl diphosphate + 4-Hydroxybenzoate <=> 4-Hydroxy-3-polyprenylbenzoate + Diphosphate (R05000, EC 2.5.1.39). Catalysed by 4-hydroxybenzoate polyprenyltransferase: MGMAQ_2878.
(3) 4-Hydroxy-3-polyprenylbenzoate => 2-Polyprenylphenol. 2-Polyprenylphenol + CO2 <=> 4-Hydroxy-3-polyprenylbenzoate (R04985, EC 4.1.1.98). Catalysed by 4-hydroxy-3-polyprenylbenzoate decarboxylase: ubiD (MGMAQ_2783); flavin prenyltransferase: ubiX (MGMAQ_1617).
(4) 2-Polyprenylphenol => 2-Polyprenyl-6-hydroxyphenol. Reaction R08768. No gene is listed for this step.
(5) 2-Polyprenyl-6-hydroxyphenol => 2-Polyprenyl-6-methoxyphenol. 2-Polyprenyl-6-hydroxyphenol + S-Adenosyl-L-methionine <=> 2-Polyprenyl-6-methoxyphenol + S-Adenosyl-L-homocysteine (R08769, EC 2.1.1.222). Catalysed by 2-polyprenyl-6-hydroxyphenyl methylase / 3-demethylubiquinone-9 3-methyltransferase: ubiG (MGMAQ_1261).
(6) 2-Polyprenyl-6-methoxyphenol => 2-Methoxy-6-all-trans-polyprenyl-1,4-benzoquinol. 2-Polyprenyl-6-methoxyphenol + Oxygen <=> 2-Methoxy-6-all-trans-polyprenyl-1,4-benzoquinol + H2O (R12658, EC 1.14.13.-). Catalysed by 2-octaprenyl-6-methoxyphenol hydroxylase: MGMAQ_3611.
(7) 2-Methoxy-6-all-trans-polyprenyl-1,4-benzoquinol => 5-Methoxy-2-methyl-3-(all-trans-polyprenyl)benzene-1,4-diol. S-Adenosyl-L-methionine + 2-Methoxy-6-all-trans-polyprenyl-1,4-benzoquinol <=> S-Adenosyl-L-homocysteine + 5-Methoxy-2-methyl-3-(all-trans-polyprenyl)benzene-1,4-diol (R09737, EC 2.1.1.201). Catalysed by demethylmenaquinone methyltransferase / 2-methoxy-6-polyprenyl-1,4-benzoquinol methylase: ubiE (MGMAQ_1208), ubiE (MGMAQ_3937).
(8) 5-Methoxy-2-methyl-3-(all-trans-polyprenyl)benzene-1,4-diol => 3-Demethylubiquinol. 5-Methoxy-2-methyl-3-(all-trans-polyprenyl)benzene-1,4-diol + Reduced acceptor + Oxygen <=> 3-Demethylubiquinol + Acceptor + H2O (R12067, EC 1.14.99.60). Catalysed by 3-demethoxyubiquinol 3-hydroxylase: MGMAQ_3634.
(9) 3-Demethylubiquinol => Ubiquinol. S-Adenosyl-L-methionine + 3-Demethylubiquinol <=> S-Adenosyl-L-homocysteine + Ubiquinol (R12657, EC 2.1.1.64). Catalysed by 2-polyprenyl-6-hydroxyphenyl methylase / 3-demethylubiquinone-9 3-methyltransferase: ubiG.

## Reaction sequence 15 (genes listed for only part of it)
(1) GTP => 2,5-Diamino-6-(5-phospho-D-ribosylamino)pyrimidin-4(3H)-one. Reaction R00425 (ribA, ribBA), as in step 1 of reaction sequence 12.
(2) 2,5-Diamino-6-(5-phospho-D-ribosylamino)pyrimidin-4(3H)-one => Dihydroneopterin phosphate. Reaction R11072. No gene is listed for this step.
(3) Dihydroneopterin phosphate => 7,8-Dihydroneopterin. Reaction R04621. No gene is listed for this step.
(4) 7,8-Dihydroneopterin => 6-(Hydroxymethyl)-7,8-dihydropterin. 7,8-Dihydroneopterin <=> Glycolaldehyde + 6-(Hydroxymethyl)-7,8-dihydropterin (R03504, EC 4.1.2.25). Catalysed by 7,8-dihydroneopterin aldolase/epimerase/oxygenase: MGMAQ_3022.
(5) 6-(Hydroxymethyl)-7,8-dihydropterin => 6-Hydroxymethyl-7,8-dihydropterin diphosphate. ATP + 6-(Hydroxymethyl)-7,8-dihydropterin <=> AMP + 6-Hydroxymethyl-7,8-dihydropterin diphosphate (R03503, EC 2.7.6.3). Catalysed by 2-amino-4-hydroxy-6-hydroxymethyldihydropteridine diphosphokinase: MGMAQ_1660.
(6) From the product of step 4: 6-(Hydroxymethyl)-7,8-dihydropterin => Dihydropteroate. 6-(Hydroxymethyl)-7,8-dihydropterin + 4-Aminobenzoate <=> Dihydropteroate + H2O (R03066, EC 2.5.1.15). Catalysed by dihydropteroate synthase: folP (MGMAQ_1404).
(7) From the product of step 5: 6-Hydroxymethyl-7,8-dihydropterin diphosphate => Dihydropteroate. 6-Hydroxymethyl-7,8-dihydropterin diphosphate + 4-Aminobenzoate <=> Diphosphate + Dihydropteroate (R03067, EC 2.5.1.15). Catalysed by dihydropteroate synthase: folP.
(8) Dihydropteroate => Dihydrofolate. ATP + Dihydropteroate + L-Glutamate <=> ADP + Orthophosphate + Dihydrofolate (R02237, EC 6.3.2.12, 6.3.2.17). Catalysed by dihydrofolate synthase / folylpolyglutamate synthase: MGMAQ_0630.
(9) Dihydrofolate <=> Tetrahydrofolate. Tetrahydrofolate + NAD+ <=> Dihydrofolate + NADH + H+ (R00936, EC 1.5.1.3). Catalysed by dihydrofolate reductase: MGMAQ_1565. Alternatively: Tetrahydrofolate + NADP+ <=> Dihydrofolate + NADPH + H+ (R00939, EC 1.5.1.3). Catalysed by dihydrofolate reductase: MGMAQ_1565.

## Reaction sequence 16 (genes listed for only part of it)
(1) Chorismate <=> 4-Hydroxybenzoate. Reaction R01302. No gene is listed for this step.
(2) 4-Hydroxybenzoate + all-trans-Polyprenyl diphosphate => 4-Hydroxy-3-polyprenylbenzoate. Reaction R05000 (MGMAQ_2878), as in step 2 of reaction sequence 14.
(3) 4-Hydroxy-3-polyprenylbenzoate => 2-Polyprenylphenol. Reaction R04985 (ubiD, ubiX), as in step 3 of reaction sequence 14.
(4) 2-Polyprenylphenol => 2-Polyprenyl-6-hydroxyphenol. 2-Polyprenylphenol + Prephenate + Acceptor <=> 2-Polyprenyl-6-hydroxyphenol + Phenylpyruvate + CO2 + Reduced acceptor (R13439, EC 1.97.1.15). Catalysed by 2-(all-trans-polyprenyl)phenol 6-hydroxylase (prephenate) UbiU: MGMAQ_3420; 2-(all-trans-polyprenyl)phenol 6-hydroxylase (prephenate) UbiV: MGMAQ_3419.
(5) 2-Polyprenyl-6-hydroxyphenol => 2-Polyprenyl-6-methoxyphenol. Reaction R08769 (ubiG), as in step 5 of reaction sequence 14.
(6) 2-Polyprenyl-6-methoxyphenol => 2-Methoxy-6-all-trans-polyprenyl-1,4-benzoquinol. 2-Polyprenyl-6-methoxyphenol + Prephenate + Acceptor <=> 2-Methoxy-6-all-trans-polyprenyl-1,4-benzoquinol + Phenylpyruvate + CO2 + Reduced acceptor (R13440, EC 1.97.1.15). Catalysed by 2-(all-trans-polyprenyl)phenol 6-hydroxylase (prephenate) UbiU: MGMAQ_3420; 2-(all-trans-polyprenyl)phenol 6-hydroxylase (prephenate) UbiV: MGMAQ_3419.
(7) 2-Methoxy-6-all-trans-polyprenyl-1,4-benzoquinol => 5-Methoxy-2-methyl-3-(all-trans-polyprenyl)benzene-1,4-diol. Reaction R09737 (ubiE), as in step 7 of reaction sequence 14.
(8) 5-Methoxy-2-methyl-3-(all-trans-polyprenyl)benzene-1,4-diol => 3-Demethylubiquinol. 5-Methoxy-2-methyl-3-(all-trans-polyprenyl)benzene-1,4-diol + Prephenate + Acceptor <=> 3-Demethylubiquinol + Phenylpyruvate + CO2 + Reduced acceptor (R13441, EC 1.97.1.15). Catalysed by 2-(all-trans-polyprenyl)phenol 6-hydroxylase (prephenate) UbiU: MGMAQ_3420; 2-(all-trans-polyprenyl)phenol 6-hydroxylase (prephenate) UbiV: MGMAQ_3419.
(9) 3-Demethylubiquinol => Ubiquinol. Reaction R12657 (ubiG), as in step 9 of reaction sequence 14.

## Reaction sequence 17
(1) L-Glutamine => Carbamoyl phosphate. 2 ATP + L-Glutamine + HCO3- + H2O <=> 2 ADP + Orthophosphate + L-Glutamate + Carbamoyl phosphate (R00575, EC 6.3.5.5). Catalysed by carbamoyl-phosphate synthase large subunit: carB (MGMAQ_3230); carbamoyl-phosphate synthase small subunit: carA (MGMAQ_0480).
(2) Carbamoyl phosphate => N-Carbamoyl-L-aspartate. Carbamoyl phosphate + L-Aspartate <=> Orthophosphate + N-Carbamoyl-L-aspartate (R01397, EC 2.1.3.2). Catalysed by aspartate carbamoyltransferase catalytic subunit: pyrB (MGMAQ_0620).
(3) N-Carbamoyl-L-aspartate => (S)-Dihydroorotate. (S)-Dihydroorotate + H2O <=> N-Carbamoyl-L-aspartate (R01993, EC 3.5.2.3). Catalysed by dihydroorotase: pyrC (MGMAQ_0619), MGMAQ_1998.
(4) (S)-Dihydroorotate => Orotate. (S)-Dihydroorotate + Quinone <=> Orotate + Hydroquinone (R01868, EC 1.3.5.2). Catalysed by dihydroorotate dehydrogenase: pyrD (MGMAQ_2202).
(5) Orotate + 5-Phospho-alpha-D-ribose 1-diphosphate => Orotidine 5'-phosphate. Orotidine 5'-phosphate + Diphosphate <=> Orotate + 5-Phospho-alpha-D-ribose 1-diphosphate (R01870, EC 2.4.2.10). Catalysed by orotate phosphoribosyltransferase: pyrE (MGMAQ_1335).
(6) Orotidine 5'-phosphate => UMP. Orotidine 5'-phosphate <=> UMP + CO2 (R00965, EC 4.1.1.23). Catalysed by orotidine-5'-phosphate decarboxylase: pyrF (MGMAQ_0636).

## Reaction sequence 18 (genes listed for only part of it)
(1) Sulfur-carrier protein => Adenylyl-[sulfur-carrier protein]. Reaction R07459. No gene is listed for this step.
(2) Adenylyl-[sulfur-carrier protein] => Thiocarboxy-[sulfur-carrier protein]. [Enzyme]-S-sulfanylcysteine + Adenylyl-[sulfur-carrier protein] + Reduced acceptor <=> AMP + Thiocarboxy-[sulfur-carrier protein] + [Enzyme]-cysteine + Acceptor (R07461, EC 2.8.1.4). Catalysed by tRNA uracil 4-sulfurtransferase: thiI (MGMAQ_3164).
(3) New starting compound: L-Tyrosine => Iminoglycine. Reaction R10246. No gene is listed for this step.
(4) 1-Deoxy-D-xylulose 5-phosphate + Iminoglycine + Thiocarboxy-[sulfur-carrier protein] => 2-[(2R,5Z)-2-Carboxy-4-methylthiazol-5(2H)-ylidene]ethyl phosphate. 1-Deoxy-D-xylulose 5-phosphate + Iminoglycine + Thiocarboxy-[sulfur-carrier protein] <=> 2-[(2R,5Z)-2-Carboxy-4-methylthiazol-5(2H)-ylidene]ethyl phosphate + Sulfur-carrier protein + 2 H2O (R10247, EC 2.8.1.10). Catalysed by thiazole synthase: thiG (MGMAQ_2542).
(5) 2-[(2R,5Z)-2-Carboxy-4-methylthiazol-5(2H)-ylidene]ethyl phosphate => 2-(2-Carboxy-4-methylthiazol-5-yl)ethyl phosphate. Reaction R09977. No gene is listed for this step.
(6) New starting compound: Aminoimidazole ribotide => 4-Amino-2-methyl-5-(phosphooxymethyl)pyrimidine. Reaction R03472. No gene is listed for this step.
(7) 4-Amino-2-methyl-5-(phosphooxymethyl)pyrimidine => 4-Amino-5-hydroxymethyl-2-methylpyrimidine diphosphate. ATP + 4-Amino-2-methyl-5-(phosphooxymethyl)pyrimidine <=> ADP + 4-Amino-5-hydroxymethyl-2-methylpyrimidine diphosphate (R04509, EC 2.7.4.7). Catalysed by hydroxymethylpyrimidine/phosphomethylpyrimidine kinase: MGMAQ_1406.
(8) 4-Amino-5-hydroxymethyl-2-methylpyrimidine diphosphate + 2-(2-Carboxy-4-methylthiazol-5-yl)ethyl phosphate => Thiamin monophosphate. 4-Amino-5-hydroxymethyl-2-methylpyrimidine diphosphate + 2-(2-Carboxy-4-methylthiazol-5-yl)ethyl phosphate <=> Thiamin monophosphate + Diphosphate + CO2 (R10712, EC 2.5.1.3). Catalysed by thiamine-phosphate pyrophosphorylase: thiE (MGMAQ_1378), MGMAQ_3794.
(9) Thiamin monophosphate => Thiamin diphosphate. ATP + Thiamin monophosphate <=> ADP + Thiamin diphosphate (R00617, EC 2.7.4.16). Catalysed by thiamine-monophosphate kinase: thiL (MGMAQ_1929).

## Reaction sequence 19 (genes listed for only part of it)
(1) D-Erythrose 4-phosphate <=> 4-Phospho-D-erythronate. Reaction R01825. No gene is listed for this step.
(2) 4-Phospho-D-erythronate <=> 2-Oxo-3-hydroxy-4-phosphobutanoate. Reaction R04210. No gene is listed for this step.
(3) 2-Oxo-3-hydroxy-4-phosphobutanoate <=> O-Phospho-4-hydroxy-L-threonine. O-Phospho-4-hydroxy-L-threonine + 2-Oxoglutarate <=> 2-Oxo-3-hydroxy-4-phosphobutanoate + L-Glutamate (R05085, EC 2.6.1.52). Catalysed by phosphoserine aminotransferase: serC (MGMAQ_1367).
(4) O-Phospho-4-hydroxy-L-threonine => 2-Amino-3-oxo-4-phosphonooxybutyrate. O-Phospho-4-hydroxy-L-threonine + NAD+ <=> 2-Amino-3-oxo-4-phosphonooxybutyrate + NADH + H+ (R05681, EC 1.1.1.262). Catalysed by 4-hydroxythreonine-4-phosphate dehydrogenase: pdxA (MGMAQ_2554).
(5) 2-Amino-3-oxo-4-phosphonooxybutyrate => 3-Amino-2-oxopropyl phosphate. 2-Amino-3-oxo-4-phosphonooxybutyrate <=> 3-Amino-2-oxopropyl phosphate + CO2 (R07406, EC 1.1.1.262). Catalysed by 4-hydroxythreonine-4-phosphate dehydrogenase: pdxA.
(6) 3-Amino-2-oxopropyl phosphate => Pyridoxine phosphate. 3-Amino-2-oxopropyl phosphate + 1-Deoxy-D-xylulose 5-phosphate <=> Pyridoxine phosphate + Orthophosphate + 2 H2O (R05838, EC 2.6.99.2). Catalysed by pyridoxine 5-phosphate synthase: pdxJ (MGMAQ_1663).
(7) Pyridoxine phosphate => Pyridoxal phosphate. Pyridoxine phosphate + Oxygen <=> Hydrogen peroxide + Pyridoxal phosphate (R00278, EC 1.4.3.5). Catalysed by pyridoxamine 5'-phosphate oxidase: pdxH (MGMAQ_2100).

## Reaction sequence 20 (genes listed for only part of it)
(1) L-Valine <=> 3-Methyl-2-oxobutanoic acid. L-Valine + 2-Oxoglutarate <=> 3-Methyl-2-oxobutanoic acid + L-Glutamate (R01214, EC 2.6.1.42). Catalysed by branched-chain amino acid aminotransferase: ilvE (MGMAQ_0306), ilvE (MGMAQ_0692).
(2) 3-Methyl-2-oxobutanoic acid => 2-Dehydropantoate. 5,10-Methylenetetrahydrofolate + 3-Methyl-2-oxobutanoic acid + H2O <=> Tetrahydrofolate + 2-Dehydropantoate (R01226, EC 2.1.2.11). Catalysed by 3-methyl-2-oxobutanoate hydroxymethyltransferase: panB (MGMAQ_0139).
(3) 2-Dehydropantoate => (R)-Pantoate. Reaction R02472. No gene is listed for this step.
(4) New starting compound: L-Aspartate => beta-Alanine. L-Aspartate <=> beta-Alanine + CO2 (R00489, EC 4.1.1.11). Catalysed by aspartate 1-decarboxylase: panD (MGMAQ_1939).
(5) (R)-Pantoate + beta-Alanine => Pantothenate. ATP + (R)-Pantoate + beta-Alanine <=> AMP + Diphosphate + Pantothenate (R02473, EC 6.3.2.1). Catalysed by pantoate--beta-alanine ligase: panC (MGMAQ_0140).

## Reaction sequence 21 (genes listed for only part of it)
(1) Tetrahydrofolate => 5,10-Methylenetetrahydrofolate. 5,10-Methylenetetrahydrofolate + Glycine + H2O <=> Tetrahydrofolate + L-Serine (R00945, EC 2.1.2.1). Catalysed by glycine hydroxymethyltransferase: glyA (MGMAQ_1936).
(2) 5,10-Methylenetetrahydrofolate <=> 5,10-Methenyltetrahydrofolate. 5,10-Methylenetetrahydrofolate + NADP+ <=> 5,10-Methenyltetrahydrofolate + NADPH (R01220, EC 1.5.1.5). Catalysed by methylenetetrahydrofolate dehydrogenase (NADP+) / methenyltetrahydrofolate cyclohydrolase: folD (MGMAQ_1444).
(3) 5,10-Methenyltetrahydrofolate <=> 10-Formyltetrahydrofolate. 5,10-Methenyltetrahydrofolate + H2O <=> 10-Formyltetrahydrofolate + H+ (R01655, EC 3.5.4.9). Catalysed by methylenetetrahydrofolate dehydrogenase (NADP+) / methenyltetrahydrofolate cyclohydrolase: folD.
(4) 10-Formyltetrahydrofolate => Tetrahydrofolate. Reaction R00943. No gene is listed for this step.

## Further reactions
* 1,4-Dihydroxy-2-naphthoate + all-trans-Polyprenyl diphosphate => Demethylmenaquinol. all-trans-Polyprenyl diphosphate + 1,4-Dihydroxy-2-naphthoate <=> Demethylmenaquinol + Diphosphate + CO2 (R10757, EC 2.5.1.74). Catalysed by 1,4-dihydroxy-2-naphthoate polyprenyltransferase: menA (MGMAQ_1209).
* Demethylmenaquinol => Menaquinol. Demethylmenaquinol + S-Adenosyl-L-methionine <=> Menaquinol + S-Adenosyl-L-homocysteine (R09736, EC 2.1.1.163). Catalysed by demethylmenaquinone methyltransferase / 2-methoxy-6-polyprenyl-1,4-benzoquinol methylase: ubiE.
* Coproporphyrin III => Fe-coproporphyrin III. Fe-coproporphyrin III + 2 H+ <=> Coproporphyrin III + Fe2+ (R11329, EC 4.99.1.9). Catalysed by protoporphyrin/coproporphyrin ferrochelatase: hemH.
* L-Formylkynurenine => L-Kynurenine. L-Formylkynurenine + H2O <=> Formate + L-Kynurenine (R01959, EC 3.5.1.9). Catalysed by arylformamidase: MGMAQ_0193; arylformamidase: MGMAQ_0946.
* GDP-mannose <=> GDP-L-galactose (R00889, EC 5.1.3.18). Catalysed by GDP-D-mannose 3', 5'-epimerase: MGMAQ_2298.
* Glycine => 5-Aminolevulinate. Succinyl-CoA + Glycine <=> 5-Aminolevulinate + CoA + CO2 (R00830, EC 2.3.1.37). Catalysed by 5-aminolevulinate synthase: hemA (MGMAQ_1307).
* D-Glucose 1-phosphate => UDP-glucose. UTP + D-Glucose 1-phosphate <=> Diphosphate + UDP-glucose (R00289, EC 2.7.7.9). Catalysed by UTP--glucose-1-phosphate uridylyltransferase: galU (MGMAQ_1537).
* UDP-glucose => UDP-glucuronate. UDP-glucose + H2O + 2 NAD+ <=> UDP-glucuronate + 2 NADH + 2 H+ (R00286, EC 1.1.1.22). Catalysed by UDPglucose 6-dehydrogenase: rkpK (MGMAQ_1538), MGMAQ_2297.
* 12,18-Didecarboxysiroheme <=> Fe-coproporphyrin III (R12001). Catalysed by Fe-coproporphyrin III synthase: MGMAQ_2359.
* Heme => Heme O. Heme + H2O + trans,trans-Farnesyl diphosphate <=> Heme O + Diphosphate (R07411, EC 2.5.1.141). Catalysed by heme o synthase: ctaB (MGMAQ_2842).
* Heme O => Heme A. Heme O + H2O + 2 Acceptor <=> Heme A + 2 Reduced acceptor (R07412, EC 1.17.99.9). Catalysed by heme a synthase: ctaA (MGMAQ_2843).
* GTP => 7,8-Dihydroneopterin 3'-triphosphate. GTP + H2O <=> 7,8-Dihydroneopterin 3'-triphosphate + Formate (R00424, EC 3.5.4.16). Catalysed by GTP cyclohydrolase IA: folE (MGMAQ_0277).
* 4-Methyl-5-(2-phosphooxyethyl)thiazole + 4-Amino-5-hydroxymethyl-2-methylpyrimidine diphosphate => Thiamin monophosphate. 4-Amino-5-hydroxymethyl-2-methylpyrimidine diphosphate + 4-Methyl-5-(2-phosphooxyethyl)thiazole <=> Diphosphate + Thiamin monophosphate (R03223, EC 2.5.1.3). Catalysed by thiamine-phosphate pyrophosphorylase: thiE, MGMAQ_3794.
* NAD+ => NADP+. ATP + NAD+ <=> ADP + NADP+ (R00104, EC 2.7.1.23). Catalysed by NAD+ kinase: MGMAQ_2200.
* Dihydrofolate <=> Folate. Dihydrofolate + NAD+ <=> Folate + NADH + H+ (R02235, EC 1.5.1.3). Catalysed by dihydrofolate reductase: MGMAQ_1565.
* Folate => Tetrahydrofolate. Tetrahydrofolate + 2 NAD+ <=> Folate + 2 NADH + 2 H+ (R00937, EC 1.5.1.3). Catalysed by dihydrofolate reductase: MGMAQ_1565.
* Tetrahydrofolate <=> THF-L-glutamate. ATP + Tetrahydrofolate + L-Glutamate <=> ADP + Orthophosphate + THF-L-glutamate (R00942, EC 6.3.2.17). Catalysed by dihydrofolate synthase / folylpolyglutamate synthase: MGMAQ_0630.
* Folate => Tetrahydrofolate. Tetrahydrofolate + 2 NADP+ <=> Folate + 2 NADPH + 2 H+ (R00940, EC 1.5.1.3). Catalysed by dihydrofolate reductase: MGMAQ_1565.
* Dihydrofolate <=> Folate. Dihydrofolate + NADP+ <=> Folate + NADPH + H+ (R02236, EC 1.5.1.3). Catalysed by dihydrofolate reductase: MGMAQ_1565.
* UDP-glucuronate <=> UDP-D-galacturonate (R01385, EC 5.1.3.6). Catalysed by UDP-glucuronate 4-epimerase: MGMAQ_0919.
* Thiamine => 5-(2-Hydroxyethyl)-4-methylthiazole + 4-Amino-5-hydroxymethyl-2-methylpyrimidine. Thiamine + H2O <=> 4-Amino-5-hydroxymethyl-2-methylpyrimidine + 5-(2-Hydroxyethyl)-4-methylthiazole + H+ (R02133, EC 3.5.99.2). Catalysed by thiaminase (transcriptional activator TenA): MGMAQ_2630.
* 4-Amino-5-hydroxymethyl-2-methylpyrimidine => 4-Amino-2-methyl-5-(phosphooxymethyl)pyrimidine. ATP + 4-Amino-5-hydroxymethyl-2-methylpyrimidine <=> ADP + 4-Amino-2-methyl-5-(phosphooxymethyl)pyrimidine (R03471, EC 2.7.1.49). Catalysed by hydroxymethylpyrimidine/phosphomethylpyrimidine kinase: MGMAQ_1406.
* Enzyme N6-(dihydrolipoyl)lysine <=> Enzyme N6-(lipoyl)lysine. Enzyme N6-(dihydrolipoyl)lysine + NAD+ <=> Enzyme N6-(lipoyl)lysine + NADH + H+ (R07618, EC 1.8.1.4). Catalysed by dihydrolipoyl dehydrogenase: lpd (MGMAQ_2049), lpd (MGMAQ_3626).
* L-Methionine => S-Adenosyl-L-methionine. Orthophosphate + Diphosphate + S-Adenosyl-L-methionine <=> ATP + L-Methionine + H2O (R00177, EC 2.5.1.6). Catalysed by S-adenosylmethionine synthetase: metK (MGMAQ_3915).
* Cob(I)alamin => Cobamide coenzyme. ATP + Cob(I)alamin <=> Triphosphate + Cobamide coenzyme (R01492, EC 2.5.1.17). Catalysed by cob(I)alamin adenosyltransferase: MGMAQ_3098; cob(I)alamin adenosyltransferase: cobO.
* 5,6,7,8-Tetrahydromethanopterin => Tetrahydrosarcinapterin. ATP + 5,6,7,8-Tetrahydromethanopterin + L-Glutamate <=> ADP + Orthophosphate + Tetrahydrosarcinapterin (R09594, EC 6.3.2.33). Catalysed by tetrahydromethanopterin:alpha-L-glutamate ligase: MGMAQ_0159.
* L-Cysteine => [Enzyme]-S-sulfanylcysteine. [Enzyme]-cysteine + L-Cysteine <=> [Enzyme]-S-sulfanylcysteine + L-Alanine (R07460, EC 2.8.1.7). Catalysed by cysteine desulfurase: iscS (MGMAQ_2624).
* Reduced FMN => Dimethylbenzimidazole. Reduced FMN + Oxygen <=> Dimethylbenzimidazole + D-Erythrose 4-phosphate + H2O (R09083, EC 1.13.11.79). Catalysed by 5,6-dimethylbenzimidazole synthase: MGMAQ_2057.
* 7,8-Dihydrobiopterin => Tetrahydrobiopterin. Tetrahydrobiopterin + NADP+ <=> 7,8-Dihydrobiopterin + NADPH + H+ (R11765, EC 1.5.1.3). Catalysed by dihydrofolate reductase: MGMAQ_1565.
* THF-polyglutamate <=> THF-polyglutamate. ATP + THF-polyglutamate(n) + L-Glutamate <=> ADP + Orthophosphate + THF-polyglutamate(n+1) (R04241, EC 6.3.2.17). Catalysed by dihydrofolate synthase / folylpolyglutamate synthase: MGMAQ_0630.

## Other genes on the map
* MGMAQ_3421: putative lipid carrier protein [K24843]

This pathway is Biosynthesis of cofactors - Magnetospira sp. QH-2.
KEGG pathway magq01240

## Modules complete in this genome
* Adenine ribonucleotide biosynthesis, IMP => ADP,ATP (M00049)
* Pyrimidine ribonucleotide biosynthesis, UMP => UDP/UTP,CDP/CTP (M00052)
* NAD biosynthesis, aspartate => quinolinate => NAD (M00115)
* Glutathione biosynthesis, glutamate => glutathione (M00118)
* Coenzyme A biosynthesis, pantothenate => CoA (M00120)
* Cobalamin biosynthesis, cobyrinate a,c-diamide => cobalamin (M00122)
* Lipoic acid biosynthesis, plants and bacteria, octanoyl-ACP => dihydrolipoyl-E2/H (M00881)
* Molybdenum cofactor biosynthesis, GTP => molybdenum cofactor (M00880)
